# Biosynthesis of cofactors - Cellulomonas iranensis
KEGG pathway cira01240
Organism: Cellulomonas iranensis (Prokaryotes > Bacteria > Actinomycetota > Cellulomonas)
Genes are placed on KEGG's reference pathway by orthology. The organism may not use every step.
Class: Pathway map

Heme biosynthesis, bacteria, glutamyl-tRNA => coproporphyrin III => heme (module M00926, complete in this genome):
1) L-Glutamyl-tRNA(Glu) => (S)-4-Amino-5-oxopentanoate. L-Glutamyl-tRNA(Glu) + NADPH + H+ <=> (S)-4-Amino-5-oxopentanoate + tRNA(Glu) + NADP+ (R04109, EC 1.2.1.70). Catalysed by glutamyl-tRNA reductase: LFM56_00835.
2) (S)-4-Amino-5-oxopentanoate => 5-Aminolevulinate. 5-Aminolevulinate <=> (S)-4-Amino-5-oxopentanoate (R02272, EC 5.4.3.8). Catalysed by glutamate-1-semialdehyde 2,1-aminomutase: hemL (LFM56_00805).
3) 5-Aminolevulinate => Porphobilinogen. 2 5-Aminolevulinate <=> Porphobilinogen + 2 H2O (R00036, EC 4.2.1.24). Catalysed by porphobilinogen synthase: hemB (LFM56_00810).
4) Porphobilinogen => Hydroxymethylbilane. 4 Porphobilinogen + H2O <=> Hydroxymethylbilane + 4 Ammonia (R00084, EC 2.5.1.61). Catalysed by hydroxymethylbilane synthase: hemC (LFM56_00820).
5) Hydroxymethylbilane => Uroporphyrinogen III. Hydroxymethylbilane <=> Uroporphyrinogen III + H2O (R03165, EC 4.2.1.75). Catalysed by uroporphyrinogen-III synthase: LFM56_09415; uroporphyrinogen III methyltransferase / synthase: LFM56_00815.
6) Uroporphyrinogen III => Coproporphyrinogen III. Uroporphyrinogen III <=> Coproporphyrinogen III + 4 CO2 (R03197, EC 4.1.1.37). Catalysed by uroporphyrinogen decarboxylase: hemE (LFM56_00830).
7) Coproporphyrinogen III => Coproporphyrin III. Coproporphyrinogen III + 3 Oxygen <=> Coproporphyrin III + 3 Hydrogen peroxide (R04178, EC 1.3.3.15). Catalysed by protoporphyrinogen/coproporphyrinogen III oxidase: LFM56_00825.
8) Coproporphyrin III => Fe-coproporphyrin III. Fe-coproporphyrin III + 2 H+ <=> Coproporphyrin III + Fe2+ (R11329, EC 4.99.1.9). Catalysed by protoporphyrin/coproporphyrin ferrochelatase: LFM56_06025.
9) Fe-coproporphyrin III => Heme. Fe-coproporphyrin III + 2 Hydrogen peroxide <=> Heme + 2 CO2 + 4 H2O (R11522, EC 1.3.98.5). Catalysed by hydrogen peroxide-dependent heme synthase: LFM56_06030.

Siroheme biosynthesis, glutamyl-tRNA => siroheme (module M00846, complete in this genome):
1) L-Glutamyl-tRNA(Glu) => (S)-4-Amino-5-oxopentanoate. Reaction R04109 (LFM56_00835), as in step 1 of module M00926.
2) (S)-4-Amino-5-oxopentanoate => 5-Aminolevulinate. Reaction R02272 (hemL), as in step 2 of module M00926.
3) 5-Aminolevulinate => Porphobilinogen. Reaction R00036 (hemB), as in step 3 of module M00926.
4) Porphobilinogen => Hydroxymethylbilane. Reaction R00084 (hemC), as in step 4 of module M00926.
5) Hydroxymethylbilane => Uroporphyrinogen III. Reaction R03165 (LFM56_09415, LFM56_00815), as in step 5 of module M00926.
6) Uroporphyrinogen III => Precorrin 2. 2 S-Adenosyl-L-methionine + Uroporphyrinogen III <=> 2 S-Adenosyl-L-homocysteine + Precorrin 2 (R03194, EC 2.1.1.107). Catalysed by uroporphyrin-III C-methyltransferase / precorrin-2 dehydrogenase / sirohydrochlorin ferrochelatase: cobA (LFM56_03565), cobA (LFM56_09420), cobA (LFM56_09640); uroporphyrinogen III methyltransferase / synthase: LFM56_00815.
7) Precorrin 2 => Sirohydrochlorin. Precorrin 2 + NAD+ <=> Sirohydrochlorin + NADH + H+ (R03947, EC 1.3.1.76). Catalysed by uroporphyrin-III C-methyltransferase / precorrin-2 dehydrogenase / sirohydrochlorin ferrochelatase: cobA.
8) Sirohydrochlorin => Siroheme. Siroheme + 2 H+ <=> Fe2+ + Sirohydrochlorin (R02864, EC 4.99.1.4). Catalysed by uroporphyrin-III C-methyltransferase / precorrin-2 dehydrogenase / sirohydrochlorin ferrochelatase: cobA.

Pyrimidine ribonucleotide biosynthesis, UMP => UDP/UTP,CDP/CTP (module M00052, complete in this genome):
1) UMP <=> UDP. ATP + UMP <=> ADP + UDP (R00158, EC 2.7.4.22). Catalysed by uridylate kinase: pyrH (LFM56_10810).
2) UDP <=> UTP. ATP + UDP <=> ADP + UTP (R00156, EC 2.7.4.6). Catalysed by nucleoside-diphosphate kinase: ndk (LFM56_10940).
3) UTP => CTP. ATP + UTP + Ammonia <=> ADP + Orthophosphate + CTP (R00571, EC 6.3.4.2). Catalysed by CTP synthase: LFM56_10000. Alternatively: ATP + UTP + L-Glutamine + H2O <=> ADP + Orthophosphate + CTP + L-Glutamate (R00573, EC 6.3.4.2). Catalysed by CTP synthase: LFM56_10000.
4) CTP <=> CDP. ATP + CDP <=> ADP + CTP (R00570, EC 2.7.4.6). Catalysed by nucleoside-diphosphate kinase: ndk.

NAD biosynthesis, aspartate => quinolinate => NAD (module M00115, complete in this genome):
1) L-Aspartate => Iminoaspartate. L-Aspartate + Oxygen <=> Iminoaspartate + Hydrogen peroxide (R00481, EC 1.4.3.16). Catalysed by L-aspartate oxidase: LFM56_15280.
2) Iminoaspartate => Quinolinate. Quinolinate + 2 H2O + Orthophosphate <=> Iminoaspartate + Glycerone phosphate (R04292, EC 2.5.1.72). Catalysed by quinolinate synthase: nadA (LFM56_07540).
3) Quinolinate => Nicotinate D-ribonucleotide. Nicotinate D-ribonucleotide + Diphosphate + CO2 <=> Quinolinate + 5-Phospho-alpha-D-ribose 1-diphosphate (R03348, EC 2.4.2.19). Catalysed by nicotinate-nucleotide pyrophosphorylase (carboxylating): nadC (LFM56_15270).
4) Nicotinate D-ribonucleotide => Deamino-NAD+. ATP + Nicotinate D-ribonucleotide <=> Diphosphate + Deamino-NAD+ (R03005, EC 2.7.7.18). Catalysed by nicotinate-nucleotide adenylyltransferase: nadD (LFM56_06710).
5) Deamino-NAD+ => NAD+. ATP + Deamino-NAD+ + L-Glutamine + H2O <=> AMP + Diphosphate + NAD+ + L-Glutamate (R00257, EC 6.3.5.1). Catalysed by NAD+ synthase (glutamine-hydrolysing): LFM56_09335.

Pantothenate biosynthesis, valine/L-aspartate => pantothenate (module M00119, complete in this genome):
1) L-Valine <=> 3-Methyl-2-oxobutanoic acid. L-Valine + 2-Oxoglutarate <=> 3-Methyl-2-oxobutanoic acid + L-Glutamate (R01214, EC 2.6.1.42). Catalysed by branched-chain amino acid aminotransferase: LFM56_09350, LFM56_12390.
2) 3-Methyl-2-oxobutanoic acid => 2-Dehydropantoate. 5,10-Methylenetetrahydrofolate + 3-Methyl-2-oxobutanoic acid + H2O <=> Tetrahydrofolate + 2-Dehydropantoate (R01226, EC 2.1.2.11). Catalysed by 3-methyl-2-oxobutanoate hydroxymethyltransferase: panB (LFM56_07390).
3) 2-Dehydropantoate => (R)-Pantoate. (R)-Pantoate + NADP+ <=> 2-Dehydropantoate + NADPH + H+ (R02472, EC 1.1.1.169). Catalysed by 2-dehydropantoate 2-reductase: LFM56_08820.
4) New starting compound: L-Aspartate => beta-Alanine. L-Aspartate <=> beta-Alanine + CO2 (R00489, EC 4.1.1.11). Catalysed by aspartate 1-decarboxylase: LFM56_15285.
5) (R)-Pantoate + beta-Alanine => Pantothenate. ATP + (R)-Pantoate + beta-Alanine <=> AMP + Diphosphate + Pantothenate (R02473, EC 6.3.2.1). Catalysed by pantoate--beta-alanine ligase: panC (LFM56_15290).

Coenzyme A biosynthesis, pantothenate => CoA (module M00120, complete in this genome):
1) Pantothenate => D-4'-Phosphopantothenate. ATP + Pantothenate <=> ADP + D-4'-Phosphopantothenate (R03018, EC 2.7.1.33). Catalysed by type I pantothenate kinase: coaA (LFM56_04950).
2) D-4'-Phosphopantothenate => (R)-4'-Phosphopantothenoyl-L-cysteine. CTP + D-4'-Phosphopantothenate + L-Cysteine <=> CMP + Diphosphate + (R)-4'-Phosphopantothenoyl-L-cysteine (R04231, EC 6.3.2.5). Catalysed by phosphopantothenoylcysteine decarboxylase / phosphopantothenate---cysteine ligase: coaBC (LFM56_08975).
3) (R)-4'-Phosphopantothenoyl-L-cysteine => Pantetheine 4'-phosphate. (R)-4'-Phosphopantothenoyl-L-cysteine <=> Pantetheine 4'-phosphate + CO2 (R03269, EC 4.1.1.36). Catalysed by phosphopantothenoylcysteine decarboxylase / phosphopantothenate---cysteine ligase: coaBC.
4) Pantetheine 4'-phosphate => Dephospho-CoA. ATP + Pantetheine 4'-phosphate <=> Diphosphate + Dephospho-CoA (R03035, EC 2.7.7.3). Catalysed by pantetheine-phosphate adenylyltransferase: coaD (LFM56_06610).
5) Dephospho-CoA => CoA. ATP + Dephospho-CoA <=> ADP + CoA (R00130, EC 2.7.1.24). Catalysed by dephospho-CoA kinase: coaE (LFM56_08255).

Adenine ribonucleotide biosynthesis, IMP => ADP,ATP (module M00049, complete in this genome):
1) IMP => N6-(1,2-Dicarboxyethyl)-AMP. GTP + IMP + L-Aspartate <=> GDP + Orthophosphate + N6-(1,2-Dicarboxyethyl)-AMP (R01135, EC 6.3.4.4). Catalysed by adenylosuccinate synthase: LFM56_03275.
2) N6-(1,2-Dicarboxyethyl)-AMP => AMP. N6-(1,2-Dicarboxyethyl)-AMP <=> Fumarate + AMP (R01083, EC 4.3.2.2). Catalysed by adenylosuccinate lyase: purB (LFM56_00845).
3) AMP => ADP. ATP + AMP <=> 2 ADP (R00127, EC 2.7.4.3). Catalysed by adenylate kinase: LFM56_04845.
4) ADP => ATP. ATP + NDP <=> ADP + Nucleoside triphosphate (R00331, EC 2.7.4.6). Catalysed by nucleoside-diphosphate kinase: ndk.

Lipoic acid biosynthesis, plants and bacteria, octanoyl-ACP => dihydrolipoyl-E2/H (module M00881, complete in this genome):
1) Octanoyl-[acp] => [Lipoyl-carrier protein E2]-N6-octanoyl-L-lysine. Octanoyl-[acp] + Lipoyl-carrier protein E2 <=> [Lipoyl-carrier protein E2]-N6-octanoyl-L-lysine + Acyl-carrier protein (R12427, EC 2.3.1.181). Catalysed by lipoyl(octanoyl) transferase: lipB (LFM56_07435).
2) [Lipoyl-carrier protein E2]-N6-octanoyl-L-lysine => Enzyme N6-(dihydrolipoyl)lysine. [Lipoyl-carrier protein E2]-N6-octanoyl-L-lysine + [Fe-S] cluster scaffold protein carrying a [4Fe-4S]2+ cluster + 2 S-Adenosyl-L-methionine + 2 Reduced [2Fe-2S] ferredoxin + 8 H+ <=> Enzyme N6-(dihydrolipoyl)lysine + [Fe-S] cluster scaffold protein + 2 Hydrogen sulfide + 4 Fe2+ + 2 L-Methionine + 2 5'-Deoxyadenosine + 2 Oxidized [2Fe-2S] ferredoxin (R12423, EC 2.8.1.8). Catalysed by lipoyl synthase: lipA (LFM56_07425).
3) From the substrate of step 1: Octanoyl-[acp] => [Glycine cleavage system H]-N6-octanoyl-L-lysine. Octanoyl-[acp] + Glycine cleavage system H <=> [Glycine cleavage system H]-N6-octanoyl-L-lysine + Acyl-carrier protein (R12428, EC 2.3.1.181). Catalysed by lipoyl(octanoyl) transferase: lipB.
4) [Glycine cleavage system H]-N6-octanoyl-L-lysine => Dihydrolipoylprotein. [Glycine cleavage system H]-N6-octanoyl-L-lysine + [Fe-S] cluster scaffold protein carrying a [4Fe-4S]2+ cluster + 2 S-Adenosyl-L-methionine + 2 Reduced [2Fe-2S] ferredoxin + 8 H+ <=> Dihydrolipoylprotein + [Fe-S] cluster scaffold protein + 2 Hydrogen sulfide + 4 Fe2+ + 2 L-Methionine + 2 5'-Deoxyadenosine + 2 Oxidized [2Fe-2S] ferredoxin (R12424, EC 2.8.1.8). Catalysed by lipoyl synthase: lipA.

Heme biosynthesis, plants and bacteria, glutamate => heme (module M00121, partly present):
1) L-Glutamate => L-Glutamyl-tRNA(Glu). tRNA(Glu) + L-Glutamate + ATP <=> L-Glutamyl-tRNA(Glu) + Diphosphate + AMP (R05578, EC 6.1.1.17). Catalysed by glutamyl-tRNA synthetase: gltX (LFM56_12215).
2) L-Glutamyl-tRNA(Glu) => (S)-4-Amino-5-oxopentanoate. Reaction R04109 (LFM56_00835), as in step 1 of module M00926.
3) (S)-4-Amino-5-oxopentanoate => 5-Aminolevulinate. Reaction R02272 (hemL), as in step 2 of module M00926.
4) 5-Aminolevulinate => Porphobilinogen. Reaction R00036 (hemB), as in step 3 of module M00926.
5) Porphobilinogen => Hydroxymethylbilane. Reaction R00084 (hemC), as in step 4 of module M00926.
6) Hydroxymethylbilane => Uroporphyrinogen III. Reaction R03165 (LFM56_09415, LFM56_00815), as in step 5 of module M00926.
7) Uroporphyrinogen III => Coproporphyrinogen III. Reaction R03197 (hemE), as in step 6 of module M00926.
8) Coproporphyrinogen III => Protoporphyrinogen IX. Reaction R03220 or R06895. No gene is listed for this step.
9) Protoporphyrinogen IX => Protoporphyrin. Protoporphyrinogen IX + 3 Oxygen <=> Protoporphyrin + 3 Hydrogen peroxide (R03222, EC 1.3.3.4). Catalysed by protoporphyrinogen/coproporphyrinogen III oxidase: LFM56_00825. Alternatively: Protoporphyrinogen IX + 3 Quinone <=> Protoporphyrin + 3 Hydroquinone (R09489, EC 1.3.5.3). Catalysed by menaquinone-dependent protoporphyrinogen oxidase: LFM56_06015, LFM56_07430.
10) Protoporphyrin => Heme. Protoporphyrin + Fe2+ <=> Heme + 2 H+ (R00310, EC 4.98.1.1). Catalysed by protoporphyrin/coproporphyrin ferrochelatase: LFM56_06025.

Riboflavin biosynthesis, plants and bacteria, GTP => riboflavin/FMN/FAD (module M00125, partly present):
1) GTP => 2,5-Diamino-6-(5-phospho-D-ribosylamino)pyrimidin-4(3H)-one. GTP + 4 H2O <=> Formate + 2,5-Diamino-6-(5-phospho-D-ribosylamino)pyrimidin-4(3H)-one + 2 Orthophosphate (R00425, EC 3.5.4.25). Catalysed by 3,4-dihydroxy 2-butanone 4-phosphate synthase / GTP cyclohydrolase II: ribA (LFM56_08935).
2) 2,5-Diamino-6-(5-phospho-D-ribosylamino)pyrimidin-4(3H)-one => 5-Amino-6-(5'-phosphoribosylamino)uracil. 2,5-Diamino-6-(5-phospho-D-ribosylamino)pyrimidin-4(3H)-one + H2O <=> 5-Amino-6-(5'-phosphoribosylamino)uracil + Ammonia (R03459, EC 3.5.4.26). Catalysed by diaminohydroxyphosphoribosylaminopyrimidine deaminase / 5-amino-6-(5-phosphoribosylamino)uracil reductase: ribD (LFM56_08945).
3) 5-Amino-6-(5'-phosphoribosylamino)uracil => 5-Amino-6-(5'-phospho-D-ribitylamino)uracil. 5-Amino-6-(5'-phospho-D-ribitylamino)uracil + NADP+ <=> 5-Amino-6-(5'-phosphoribosylamino)uracil + NADPH + H+ (R03458, EC 1.1.1.193). Catalysed by diaminohydroxyphosphoribosylaminopyrimidine deaminase / 5-amino-6-(5-phosphoribosylamino)uracil reductase: ribD.
4) 5-Amino-6-(5'-phospho-D-ribitylamino)uracil => 5-Amino-6-(1-D-ribitylamino)uracil. Reaction R07280. No gene is listed for this step.
5) New starting compound: D-Ribulose 5-phosphate => L-3,4-Dihydroxybutan-2-one 4-phosphate. D-Ribulose 5-phosphate <=> L-3,4-Dihydroxybutan-2-one 4-phosphate + Formate (R07281, EC 4.1.99.12). Catalysed by 3,4-dihydroxy 2-butanone 4-phosphate synthase / GTP cyclohydrolase II: ribA.
6) 5-Amino-6-(1-D-ribitylamino)uracil + L-3,4-Dihydroxybutan-2-one 4-phosphate => 6,7-Dimethyl-8-(D-ribityl)lumazine. 5-Amino-6-(1-D-ribitylamino)uracil + L-3,4-Dihydroxybutan-2-one 4-phosphate <=> 6,7-Dimethyl-8-(D-ribityl)lumazine + 2 H2O + Orthophosphate (R04457, EC 2.5.1.78). Catalysed by 6,7-dimethyl-8-ribityllumazine synthase: ribH (LFM56_08930).
7) 6,7-Dimethyl-8-(D-ribityl)lumazine => Riboflavin. 2 6,7-Dimethyl-8-(D-ribityl)lumazine <=> Riboflavin + 5-Amino-6-(1-D-ribitylamino)uracil (R00066, EC 2.5.1.9). Catalysed by riboflavin synthase: LFM56_08940.
8) Riboflavin => FMN. ATP + Riboflavin <=> ADP + FMN (R00549, EC 2.7.1.26). Catalysed by riboflavin kinase / FMN adenylyltransferase: LFM56_10710.
9) FMN => FAD. ATP + FMN <=> Diphosphate + FAD (R00161, EC 2.7.7.2). Catalysed by riboflavin kinase / FMN adenylyltransferase: LFM56_10710.

Menaquinone biosynthesis, chorismate (+ polyprenyl-PP) => menaquinol (module M00116, partly present):
1) Chorismate <=> Isochorismate (R01717, EC 5.4.4.2). Catalysed by menaquinone-specific isochorismate synthase: LFM56_04415.
2) Isochorismate => 2-Succinyl-5-enolpyruvyl-6-hydroxy-3-cyclohexene-1-carboxylate. Isochorismate + 2-Oxoglutarate <=> 2-Succinyl-5-enolpyruvyl-6-hydroxy-3-cyclohexene-1-carboxylate + CO2 (R08165, EC 2.2.1.9). Catalysed by 2-succinyl-5-enolpyruvyl-6-hydroxy-3-cyclohexene-1-carboxylate synthase: menD (LFM56_04405).
3) 2-Succinyl-5-enolpyruvyl-6-hydroxy-3-cyclohexene-1-carboxylate => (1R,6R)-6-Hydroxy-2-succinylcyclohexa-2,4-diene-1-carboxylate. Reaction R08166. No gene is listed for this step.
4) (1R,6R)-6-Hydroxy-2-succinylcyclohexa-2,4-diene-1-carboxylate => 2-Succinylbenzoate. 2-Succinylbenzoate + H2O <=> (1R,6R)-6-Hydroxy-2-succinylcyclohexa-2,4-diene-1-carboxylate (R04031, EC 4.2.1.113). Catalysed by o-succinylbenzoate synthase: LFM56_04400.
5) 2-Succinylbenzoate => 2-Succinylbenzoyl-CoA. ATP + 2-Succinylbenzoate + CoA <=> AMP + Diphosphate + 2-Succinylbenzoyl-CoA (R04030, EC 6.2.1.26). Catalysed by o-succinylbenzoate---CoA ligase: menE (LFM56_04380).
6) 2-Succinylbenzoyl-CoA => 1,4-Dihydroxy-2-naphthoyl-CoA. 2-Succinylbenzoyl-CoA <=> 1,4-Dihydroxy-2-naphthoyl-CoA + H2O (R07263, EC 4.1.3.36). Catalysed by naphthoate synthase: LFM56_04395.
7) 1,4-Dihydroxy-2-naphthoyl-CoA => 1,4-Dihydroxy-2-naphthoate. Reaction R07262. No gene is listed for this step.
8) 1,4-Dihydroxy-2-naphthoate + all-trans-Polyprenyl diphosphate => Demethylmenaquinol. all-trans-Polyprenyl diphosphate + 1,4-Dihydroxy-2-naphthoate <=> Demethylmenaquinol + Diphosphate + CO2 (R10757, EC 2.5.1.74). Catalysed by 1,4-dihydroxy-2-naphthoate polyprenyltransferase: LFM56_04375.
9) Demethylmenaquinol => Menaquinol. Demethylmenaquinol + S-Adenosyl-L-methionine <=> Menaquinol + S-Adenosyl-L-homocysteine (R09736, EC 2.1.1.163). Catalysed by demethylmenaquinone methyltransferase / 2-methoxy-6-polyprenyl-1,4-benzoquinol methylase: LFM56_04420.

De novo pyrimidine biosynthesis, glutamine (+ PRPP) => UMP (module M00051, partly present):
1) L-Glutamine => Carbamoyl phosphate. 2 ATP + L-Glutamine + HCO3- + H2O <=> 2 ADP + Orthophosphate + L-Glutamate + Carbamoyl phosphate (R00575, EC 6.3.5.5). Catalysed by carbamoyl-phosphate synthase large subunit: carB (LFM56_09005), LFM56_11855; carbamoyl-phosphate synthase small subunit: carA (LFM56_09010).
2) Carbamoyl phosphate => N-Carbamoyl-L-aspartate. Carbamoyl phosphate + L-Aspartate <=> Orthophosphate + N-Carbamoyl-L-aspartate (R01397, EC 2.1.3.2). Catalysed by aspartate carbamoyltransferase catalytic subunit: LFM56_09025.
3) N-Carbamoyl-L-aspartate => (S)-Dihydroorotate. (S)-Dihydroorotate + H2O <=> N-Carbamoyl-L-aspartate (R01993, EC 3.5.2.3). Catalysed by dihydroorotase: LFM56_09020.
4) (S)-Dihydroorotate => Orotate. (S)-Dihydroorotate + Quinone <=> Orotate + Hydroquinone (R01868, EC 1.3.5.2). Catalysed by dihydroorotate dehydrogenase: LFM56_07495.
5) Orotate + 5-Phospho-alpha-D-ribose 1-diphosphate => Orotidine 5'-phosphate. Orotidine 5'-phosphate + Diphosphate <=> Orotate + 5-Phospho-alpha-D-ribose 1-diphosphate (R01870, EC 2.4.2.10). Catalysed by orotate phosphoribosyltransferase: pyrE (LFM56_03180).
6) Orotidine 5'-phosphate => UMP. Orotidine 5'-phosphate <=> UMP + CO2 (R00965, EC 4.1.1.23). Catalysed by orotidine-5'-phosphate decarboxylase: pyrF (LFM56_09000).

F420 biosynthesis, archaea (module M00378, partly present):
1) 5-Amino-6-(1-D-ribitylamino)uracil => 5-Amino-5-(4-hydroxybenzyl)-6-(D-ribitylimino)-5,6-dihydrouracil. Reaction R12161. No gene is listed for this step.
2) 5-Amino-5-(4-hydroxybenzyl)-6-(D-ribitylimino)-5,6-dihydrouracil => 7,8-Didemethyl-8-hydroxy-5-deazariboflavin. Reaction R12162. No gene is listed for this step.
3) New starting compound: (2S)-2-Phospholactate => (2S)-Lactyl-2-diphospho-5'-guanosine. (2S)-2-Phospholactate + GTP <=> (2S)-Lactyl-2-diphospho-5'-guanosine + Diphosphate (R09397, EC 2.7.7.68). Catalysed by 2-phospho-L-lactate/phosphoenolpyruvate guanylyltransferase: cofC (LFM56_11090).
4) (2S)-Lactyl-2-diphospho-5'-guanosine + 7,8-Didemethyl-8-hydroxy-5-deazariboflavin => Coenzyme F420-0. 7,8-Didemethyl-8-hydroxy-5-deazariboflavin + (2S)-Lactyl-2-diphospho-5'-guanosine <=> Coenzyme F420-0 + GMP (R09398, EC 2.7.8.28). Catalysed by LPPG:FO 2-phospho-L-lactate transferase: cofD (LFM56_11085).
5) Coenzyme F420-0 => Coenzyme F420-1. Coenzyme F420-0 + GTP + L-Glutamate <=> Coenzyme F420-1 + GDP + Orthophosphate (R09399, EC 6.3.2.31). Catalysed by coenzyme F420-0:L-glutamate ligase / coenzyme F420-1:gamma-L-glutamate ligase: LFM56_11120.
6) Coenzyme F420-1 => Coenzyme F420. Coenzyme F420-1 + GTP + L-Glutamate <=> Coenzyme F420 + GDP + Orthophosphate (R09400, EC 6.3.2.34). Catalysed by coenzyme F420-0:L-glutamate ligase / coenzyme F420-1:gamma-L-glutamate ligase: LFM56_11120.

Molybdenum cofactor biosynthesis, GTP => molybdenum cofactor (module M00880, partly present):
1) GTP => (8S)-3',8-Cyclo-7,8-dihydroguanosine 5'-triphosphate. GTP + S-Adenosyl-L-methionine + Reduced acceptor <=> (8S)-3',8-Cyclo-7,8-dihydroguanosine 5'-triphosphate + 5'-Deoxyadenosine + L-Methionine + Acceptor (R09394, EC 4.1.99.22). Catalysed by GTP 3',8-cyclase: moaA (LFM56_09525).
2) (8S)-3',8-Cyclo-7,8-dihydroguanosine 5'-triphosphate => Precursor Z. (8S)-3',8-Cyclo-7,8-dihydroguanosine 5'-triphosphate + H2O <=> Precursor Z + Diphosphate (R11372, EC 4.6.1.17). Catalysed by cyclic pyranopterin monophosphate synthase: moaC (LFM56_09515).
3) Precursor Z => Molybdopterin. Precursor Z + 2 Thiocarboxy-[sulfur-carrier protein] <=> Molybdopterin + 2 Sulfur-carrier protein (R09395, EC 2.8.1.12). Catalysed by molybdopterin synthase catalytic subunit: LFM56_09535.
4) Molybdopterin => Adenylated molybdopterin. Reaction R09726. No gene is listed for this step.
5) Adenylated molybdopterin => Molybdoenzyme molybdenum cofactor. Adenylated molybdopterin + Molybdate <=> Molybdoenzyme molybdenum cofactor + AMP + H2O (R09735, EC 2.10.1.1). Catalysed by molybdopterin molybdotransferase: LFM56_09520, LFM56_14140.

C1-unit interconversion, prokaryotes (module M00140, partly present):
1) Tetrahydrofolate => 5,10-Methylenetetrahydrofolate. 5,10-Methylenetetrahydrofolate + Glycine + H2O <=> Tetrahydrofolate + L-Serine (R00945, EC 2.1.2.1). Catalysed by glycine hydroxymethyltransferase: LFM56_05500.
2) 5,10-Methylenetetrahydrofolate <=> 5,10-Methenyltetrahydrofolate. 5,10-Methylenetetrahydrofolate + NADP+ <=> 5,10-Methenyltetrahydrofolate + NADPH (R01220, EC 1.5.1.5). Catalysed by methylenetetrahydrofolate dehydrogenase (NADP+) / methenyltetrahydrofolate cyclohydrolase: LFM56_05505.
3) 5,10-Methenyltetrahydrofolate <=> 10-Formyltetrahydrofolate. 5,10-Methenyltetrahydrofolate + H2O <=> 10-Formyltetrahydrofolate + H+ (R01655, EC 3.5.4.9). Catalysed by methylenetetrahydrofolate dehydrogenase (NADP+) / methenyltetrahydrofolate cyclohydrolase: LFM56_05505.
4) 10-Formyltetrahydrofolate => Tetrahydrofolate. Reaction R00943. No gene is listed for this step.

Further reactions:
  Malonyl-[acp] methyl ester => 3-Ketoglutaryl-[acp] methyl ester. Malonyl-[acp] methyl ester + Malonyl-[acyl-carrier protein] <=> 3-Ketoglutaryl-[acp] methyl ester + CO2 + Acyl-carrier protein (R10115, EC 2.3.1.179). Catalysed by 3-oxoacyl-[acyl-carrier-protein] synthase II: LFM56_07265.
  3-Ketoglutaryl-[acp] methyl ester => 3-Hydroxyglutaryl-[acp] methyl ester. 3-Ketoglutaryl-[acp] methyl ester + NADPH + H+ <=> 3-Hydroxyglutaryl-[acp] methyl ester + NADP+ (R10116, EC 1.1.1.100). Catalysed by 3-oxoacyl-[acyl-carrier protein] reductase: LFM56_03395, LFM56_16850.
  Glutaryl-[acp] methyl ester => 3-Ketopimeloyl-[acp] methyl ester. Glutaryl-[acp] methyl ester + Malonyl-[acyl-carrier protein] <=> 3-Ketopimeloyl-[acp] methyl ester + CO2 + Acyl-carrier protein (R10119, EC 2.3.1.179). Catalysed by 3-oxoacyl-[acyl-carrier-protein] synthase II: LFM56_07265.
  3-Ketopimeloyl-[acp] methyl ester => 3-Hydroxypimeloyl-[acp] methyl ester. 3-Ketopimeloyl-[acp] methyl ester + NADPH + H+ <=> 3-Hydroxypimeloyl-[acp] methyl ester + NADP+ (R10120, EC 1.1.1.100). Catalysed by 3-oxoacyl-[acyl-carrier protein] reductase: LFM56_03395, LFM56_16850.
  4-Amino-2-methyl-5-(phosphooxymethyl)pyrimidine => 4-Amino-5-hydroxymethyl-2-methylpyrimidine diphosphate. ATP + 4-Amino-2-methyl-5-(phosphooxymethyl)pyrimidine <=> ADP + 4-Amino-5-hydroxymethyl-2-methylpyrimidine diphosphate (R04509, EC 2.7.4.7). Catalysed by hydroxymethylpyrimidine kinase / phosphomethylpyrimidine kinase / thiamine-phosphate diphosphorylase: thiD (LFM56_10140).
  4-Amino-5-hydroxymethyl-2-methylpyrimidine diphosphate + 2-(2-Carboxy-4-methylthiazol-5-yl)ethyl phosphate => Thiamin monophosphate. 4-Amino-5-hydroxymethyl-2-methylpyrimidine diphosphate + 2-(2-Carboxy-4-methylthiazol-5-yl)ethyl phosphate <=> Thiamin monophosphate + Diphosphate + CO2 (R10712, EC 2.5.1.3). Catalysed by thiamine-phosphate pyrophosphorylase: LFM56_10145; hydroxymethylpyrimidine kinase / phosphomethylpyrimidine kinase / thiamine-phosphate diphosphorylase: thiD.
  Thiamin monophosphate => Thiamin diphosphate. ATP + Thiamin monophosphate <=> ADP + Thiamin diphosphate (R00617, EC 2.7.4.16). Catalysed by thiamine-monophosphate kinase: LFM56_06550.
  2-Methoxy-6-all-trans-polyprenyl-1,4-benzoquinol => 5-Methoxy-2-methyl-3-(all-trans-polyprenyl)benzene-1,4-diol. S-Adenosyl-L-methionine + 2-Methoxy-6-all-trans-polyprenyl-1,4-benzoquinol <=> S-Adenosyl-L-homocysteine + 5-Methoxy-2-methyl-3-(all-trans-polyprenyl)benzene-1,4-diol (R09737, EC 2.1.1.201). Catalysed by demethylmenaquinone methyltransferase / 2-methoxy-6-polyprenyl-1,4-benzoquinol methylase: LFM56_04420.
  N1-(5-Phospho-alpha-D-ribosyl)-5,6-dimethylbenzimidazole => alpha-Ribazole. N1-(5-Phospho-alpha-D-ribosyl)-5,6-dimethylbenzimidazole + H2O <=> alpha-Ribazole + Orthophosphate (R04594, EC 3.1.3.73). Catalysed by ribonuclease H / adenosylcobalamin/alpha-ribazole phosphatase: LFM56_07330.
  D-Fructose 6-phosphate => D-Mannose 6-phosphate. D-Mannose 6-phosphate <=> D-Fructose 6-phosphate (R00772, EC 5.3.1.8). Catalysed by mannose-6-phosphate isomerase: manA (LFM56_06115).
  6-(Hydroxymethyl)-7,8-dihydropterin => Dihydropteroate. 6-(Hydroxymethyl)-7,8-dihydropterin + 4-Aminobenzoate <=> Dihydropteroate + H2O (R03066, EC 2.5.1.15). Catalysed by dihydropteroate synthase: folP (LFM56_13385), folP (LFM56_15320).
  6-Hydroxymethyl-7,8-dihydropterin diphosphate => Dihydropteroate. 6-Hydroxymethyl-7,8-dihydropterin diphosphate + 4-Aminobenzoate <=> Diphosphate + Dihydropteroate (R03067, EC 2.5.1.15). Catalysed by dihydropteroate synthase: folP.
  Dihydropteroate => Dihydrofolate. ATP + Dihydropteroate + L-Glutamate <=> ADP + Orthophosphate + Dihydrofolate (R02237, EC 6.3.2.12, 6.3.2.17). Catalysed by dihydrofolate synthase / folylpolyglutamate synthase: LFM56_10990.
  Dihydrofolate <=> Tetrahydrofolate. Tetrahydrofolate + NAD+ <=> Dihydrofolate + NADH + H+ (R00936, EC 1.5.1.3). Catalysed by dihydrofolate reductase: LFM56_10650.
  Dihydrofolate <=> Tetrahydrofolate. Tetrahydrofolate + NADP+ <=> Dihydrofolate + NADPH + H+ (R00939, EC 1.5.1.3). Catalysed by dihydrofolate reductase: LFM56_10650.
  D-Glucose 1-phosphate => UDP-glucose. UTP + D-Glucose 1-phosphate <=> Diphosphate + UDP-glucose (R00289, EC 2.7.7.9). Catalysed by UTP--glucose-1-phosphate uridylyltransferase: LFM56_14100.
  UDP-glucose => UDP-glucuronate. UDP-glucose + H2O + 2 NAD+ <=> UDP-glucuronate + 2 NADH + 2 H+ (R00286, EC 1.1.1.22). Catalysed by UDPglucose 6-dehydrogenase: LFM56_14485, LFM56_14640.
  2-Oxo-3-hydroxy-4-phosphobutanoate <=> O-Phospho-4-hydroxy-L-threonine. O-Phospho-4-hydroxy-L-threonine + 2-Oxoglutarate <=> 2-Oxo-3-hydroxy-4-phosphobutanoate + L-Glutamate (R05085, EC 2.6.1.52). Catalysed by phosphoserine aminotransferase: serC (LFM56_14450).
  Pyridoxine phosphate => Pyridoxal phosphate. Pyridoxine phosphate + Oxygen <=> Hydrogen peroxide + Pyridoxal phosphate (R00278, EC 1.4.3.5). Catalysed by pyridoxamine 5'-phosphate oxidase: LFM56_12255.
  Fe-coproporphyrin III => Heme. Fe-coproporphyrin III + 2 S-Adenosyl-L-methionine <=> Heme + 2 CO2 + 2 5'-Deoxyadenosine + 2 L-Methionine (R12002, EC 1.3.98.6). Catalysed by AdoMet-dependent heme synthase: LFM56_14200.
  D-Ribose 5-phosphate + D-Glyceraldehyde 3-phosphate + L-Glutamine => Pyridoxal phosphate. D-Ribose 5-phosphate + D-Glyceraldehyde 3-phosphate + L-Glutamine <=> Pyridoxal phosphate + L-Glutamate + 3 H2O + Orthophosphate (R10089, EC 4.3.3.6). Catalysed by pyridoxal 5'-phosphate synthase pdxS subunit: pdxS (LFM56_09300); pyridoxal 5'-phosphate synthase pdxT subunit: pdxT (LFM56_09285).
  Chorismate => 4-Amino-4-deoxychorismate. Chorismate + L-Glutamine <=> 4-Amino-4-deoxychorismate + L-Glutamate (R01716, EC 2.6.1.85). Catalysed by para-aminobenzoate synthetase component II: LFM56_18060; para-aminobenzoate synthetase component I: LFM56_09355.
  Phylloquinone => Phylloquinol. Phylloquinone + NADH + H+ <=> Phylloquinol + NAD+ (R03816, EC 1.6.5.2). Catalysed by NAD(P)H dehydrogenase (quinone): wrbA (LFM56_17895); NAD(P)H dehydrogenase (quinone): LFM56_01525, LFM56_16770.
  Heme => Heme O. Heme + H2O + trans,trans-Farnesyl diphosphate <=> Heme O + Diphosphate (R07411, EC 2.5.1.141). Catalysed by heme o synthase: LFM56_08390.
  Heme O => Heme A. Heme O + H2O + 2 Acceptor <=> Heme A + 2 Reduced acceptor (R07412, EC 1.17.99.9). Catalysed by heme a synthase: LFM56_09990.
  GTP => 7,8-Dihydroneopterin 3'-triphosphate. GTP + H2O <=> 7,8-Dihydroneopterin 3'-triphosphate + Formate (R00424, EC 3.5.4.16). Catalysed by GTP cyclohydrolase IA: folE (LFM56_15325).
  4-Methyl-5-(2-phosphooxyethyl)thiazole + 4-Amino-5-hydroxymethyl-2-methylpyrimidine diphosphate => Thiamin monophosphate. 4-Amino-5-hydroxymethyl-2-methylpyrimidine diphosphate + 4-Methyl-5-(2-phosphooxyethyl)thiazole <=> Diphosphate + Thiamin monophosphate (R03223, EC 2.5.1.3). Catalysed by thiamine-phosphate pyrophosphorylase: LFM56_10145; hydroxymethylpyrimidine kinase / phosphomethylpyrimidine kinase / thiamine-phosphate diphosphorylase: thiD.
  Menaquinone => Menaquinol. Menaquinone + H+ + NADH <=> Menaquinol + NAD+ (R02964, EC 1.6.5.2). Catalysed by NAD(P)H dehydrogenase (quinone): wrbA; NAD(P)H dehydrogenase (quinone): LFM56_01525, LFM56_16770.
  NAD+ => NADP+. ATP + NAD+ <=> ADP + NADP+ (R00104, EC 2.7.1.23). Catalysed by NAD+ kinase: LFM56_10030.
  Dihydrofolate <=> Folate. Dihydrofolate + NAD+ <=> Folate + NADH + H+ (R02235, EC 1.5.1.3). Catalysed by dihydrofolate reductase: LFM56_10650.
  Folate => Tetrahydrofolate. Tetrahydrofolate + 2 NAD+ <=> Folate + 2 NADH + 2 H+ (R00937, EC 1.5.1.3). Catalysed by dihydrofolate reductase: LFM56_10650.
  Tetrahydrofolate <=> THF-L-glutamate. ATP + Tetrahydrofolate + L-Glutamate <=> ADP + Orthophosphate + THF-L-glutamate (R00942, EC 6.3.2.17). Catalysed by dihydrofolate synthase / folylpolyglutamate synthase: LFM56_10990.
  Folate => Tetrahydrofolate. Tetrahydrofolate + 2 NADP+ <=> Folate + 2 NADPH + 2 H+ (R00940, EC 1.5.1.3). Catalysed by dihydrofolate reductase: LFM56_10650.
  Dihydrofolate <=> Folate. Dihydrofolate + NADP+ <=> Folate + NADPH + H+ (R02236, EC 1.5.1.3). Catalysed by dihydrofolate reductase: LFM56_10650.
  4-Amino-5-hydroxymethyl-2-methylpyrimidine => 4-Amino-2-methyl-5-(phosphooxymethyl)pyrimidine. ATP + 4-Amino-5-hydroxymethyl-2-methylpyrimidine <=> ADP + 4-Amino-2-methyl-5-(phosphooxymethyl)pyrimidine (R03471, EC 2.7.1.49). Catalysed by hydroxymethylpyrimidine kinase / phosphomethylpyrimidine kinase / thiamine-phosphate diphosphorylase: thiD.
  5-(2-Hydroxyethyl)-4-methylthiazole => 4-Methyl-5-(2-phosphooxyethyl)thiazole. ATP + 5-(2-Hydroxyethyl)-4-methylthiazole <=> ADP + 4-Methyl-5-(2-phosphooxyethyl)thiazole (R04448, EC 2.7.1.50). Catalysed by hydroxyethylthiazole kinase: thiM (LFM56_10150).
  Enzyme N6-(dihydrolipoyl)lysine <=> Enzyme N6-(lipoyl)lysine. Enzyme N6-(dihydrolipoyl)lysine + NAD+ <=> Enzyme N6-(lipoyl)lysine + NADH + H+ (R07618, EC 1.8.1.4). Catalysed by dihydrolipoyl dehydrogenase: lpdA (LFM56_07470).
  Pyridoxal <=> Pyridoxal phosphate. ATP + Pyridoxal <=> ADP + Pyridoxal phosphate (R00174, EC 2.7.1.35). Catalysed by pyridoxine kinase: thiD (LFM56_03420).
  L-Methionine => S-Adenosyl-L-methionine. Orthophosphate + Diphosphate + S-Adenosyl-L-methionine <=> ATP + L-Methionine + H2O (R00177, EC 2.5.1.6). Catalysed by S-adenosylmethionine synthetase: metK (LFM56_08970).
  Nicotinamide => Nicotinate. Nicotinamide + H2O <=> Nicotinate + Ammonia (R01268, EC 3.5.1.19). Catalysed by nicotinamidase/pyrazinamidase: LFM56_14075.
  Nicotinate => Nicotinate D-ribonucleotide. Nicotinate D-ribonucleotide + Diphosphate + ADP + Orthophosphate <=> Nicotinate + 5-Phospho-alpha-D-ribose 1-diphosphate + ATP + H2O + H+ (R01724, EC 6.3.4.21). Catalysed by nicotinate phosphoribosyltransferase: LFM56_11570.
  Pyridoxine <=> Pyridoxine phosphate. ATP + Pyridoxine <=> ADP + Pyridoxine phosphate (R01909, EC 2.7.1.35). Catalysed by pyridoxine kinase: thiD.
  L-Cysteine => [Enzyme]-S-sulfanylcysteine. [Enzyme]-cysteine + L-Cysteine <=> [Enzyme]-S-sulfanylcysteine + L-Alanine (R07460, EC 2.8.1.7). Catalysed by cysteine desulfurase: LFM56_07555, LFM56_12695.
  Octanoic acid => [Lipoyl-carrier protein E2]-N6-octanoyl-L-lysine. ATP + Octanoic acid + Lipoyl-carrier protein E2 <=> [Lipoyl-carrier protein E2]-N6-octanoyl-L-lysine + AMP + Diphosphate (R12429, EC 6.3.1.20). Catalysed by lipoate---protein ligase: LFM56_12375.
  7,8-Dihydrobiopterin => Tetrahydrobiopterin. Tetrahydrobiopterin + NADP+ <=> 7,8-Dihydrobiopterin + NADPH + H+ (R11765, EC 1.5.1.3). Catalysed by dihydrofolate reductase: LFM56_10650.
  THF-polyglutamate <=> THF-polyglutamate. ATP + THF-polyglutamate(n) + L-Glutamate <=> ADP + Orthophosphate + THF-polyglutamate(n+1) (R04241, EC 6.3.2.17). Catalysed by dihydrofolate synthase / folylpolyglutamate synthase: LFM56_10990.

Modules complete in this genome:
  Adenine ribonucleotide biosynthesis, IMP => ADP,ATP (M00049)
  Pyrimidine ribonucleotide biosynthesis, UMP => UDP/UTP,CDP/CTP (M00052)
  NAD biosynthesis, aspartate => quinolinate => NAD (M00115)
  Pantothenate biosynthesis, valine/L-aspartate => pantothenate (M00119)
  Coenzyme A biosynthesis, pantothenate => CoA (M00120)
  Siroheme biosynthesis, glutamyl-tRNA => siroheme (M00846)
  Lipoic acid biosynthesis, plants and bacteria, octanoyl-ACP => dihydrolipoyl-E2/H (M00881)
  Heme biosynthesis, bacteria, glutamyl-tRNA => coproporphyrin III => heme (M00926)
  Pyridoxal phosphate biosynthesis, R5P + glyceraldehyde-3P + glutamine => pyridoxal-P (M00916)
